One subsystem of Path2Models BMID000000141004, a genome-scale metabolic model of Corynebacterium pseudotuberculosis P54B96: 10 reactions and 12 genes.
The model assigns no subsystems; reactions are grouped by the KEGG pathway of their KEGG reaction, so a group may be only a fragment of its pathway. Arrows are two-way because the pipeline did not curate directions.

- ATP + 5-phosphoribosyl diphosphate <=> diphosphate(3-) + 1-(5-phospho-D-ribosyl)-ATP in the intracellular. 1-(5-phospho-D-ribosyl)-ATP:diphosphate phospho-alpha-D-ribosyl-transferase (EC 2.4.2.17), encoded by CpP54B96_1063.
- H(+) + diphosphate(3-) + 1-(5-phosphoribosyl)-5'-AMP <=> 1-(5-phospho-D-ribosyl)-ATP + H2O in the intracellular. Phosphoribosyl-ATP pyrophosphohydrolase (EC 3.6.1.31), encoded by CpP54B96_1064.
- 3-(imidazol-4-yl)-2-oxopropyl phosphate(2-) + L-glutamate <=> L-histidinol phosphate(1-) + 2-oxoglutarate in the intracellular. 5-Amino-2-oxopentanoate:2-oxoglutarate aminotransferase (EC 2.6.1.9), encoded by CpP54B96_0126 or CpP54B96_1381 or CpP54B96_1519.
- L-histidinol(1+) + phosphate <=> L-histidinol phosphate(1-) + H2O in the intracellular. L-Histidinol-phosphate phosphohydrolase (EC 3.1.3.15), encoded by CpP54B96_0583.
- 3-(imidazol-4-yl)-2-oxopropyl phosphate(2-) + H2O <=> D-erythro-1-(imidazol-4-yl)glycerol 3-phosphate(2-) in the intracellular. D-erythro-1-(Imidazol-4-yl)glycerol 3-phosphate hydro-lyase (EC 4.2.1.19), encoded by CpP54B96_1380.
- H(+) + D-erythro-1-(imidazol-4-yl)glycerol 3-phosphate(2-) + 5-amino-1-(5-phospho-D-ribosyl)imidazole-4-carboxamide(2-) + L-glutamate <=> 5-[(5-phospho-1-deoxy-D-ribulos-1-ylimino)methylamino]-1-(5-phospho-D-ribosyl)imidazole-4-carboxamide + L-glutamine zwitterion in the intracellular. R04558 (EC 2.4.2.-, 4.1.3.-), encoded by CpP54B96_1374 or CpP54B96_1377.
- 1-(5-phospho-D-ribosyl)-5-[(5-phospho-D-ribosylamino)methylideneamino]imidazole-4-carboxamide(4-) <=> 5-[(5-phospho-1-deoxy-D-ribulos-1-ylimino)methylamino]-1-(5-phospho-D-ribosyl)imidazole-4-carboxamide in the intracellular. N-(5'-Phospho-D-ribosylformimino)-5-amino-1- (5''-phospho-D-ribosyl)-4-imidazolecarboxamide ketol-isomerase (EC 5.3.1.16), encoded by CpP54B96_1376.
- 1-(5-phospho-D-ribosyl)-5-[(5-phospho-D-ribosylamino)methylideneamino]imidazole-4-carboxamide(4-) <=> 1-(5-phosphoribosyl)-5'-AMP + H2O in the intracellular. 1-(5-phospho-D-ribosyl)-AMP 1,6-hydrolase (EC 3.5.4.19), encoded by CpP54B96_1373.
- H2O + L-histidinal + NAD(+) <=> 2 H(+) + NADH(2-) + L-histidine zwitterion in the intracellular. L-histidinal:NAD+ oxidoreductase (EC 1.1.1.23), encoded by CpP54B96_1382.
- H(+) + NADH(2-) + L-histidinal <=> L-histidinol(1+) + NAD(+) in the intracellular. L-Histidinol:NAD+ oxidoreductase (EC 1.1.1.23), encoded by CpP54B96_1382.

Subsystem: Histidine metabolism